One subsystem of AGORA2 Acinetobacter baumannii 1656 2, a genome-scale metabolic model of Acinetobacter baumannii 1656 2, version 2.01: 6 reactions and 2 genes.

reaction | equation | compartment | EC | gene rule | PMID
Chloramphenicol Microbiota nitroreduction | Chloramphenicol + H+ + NADPH <-> H2O + NADP+ + Nitrosochloramphenicol | cytosol | - | 696749.3.1448.peg or 696749.3.3133.peg | -
Cytochrome Cbb3 oxidase (Ubiquinol), periplasmatic | 4 H+ [cytosol] + 0.5 O2 [cytosol] + Ubiquinol-8 [cytosol] -> H2O [cytosol] + 4 H+ [periplasm] + Ubiquinone-8 [cytosol] | several | - | - | -
Clonazepam Microbiota nitroreduction | Clonazepam + 3 H+ + 3 NADPH <-> 7-Aminoclonazepam + 2 H2O + 3 NADP+ | cytosol | - | 696749.3.1448.peg or 696749.3.3133.peg | -
H+/K+ Gastric/Non-Gastric P-ATPase And ABC ATPase, periplasmatic | ATP [cytosol] + H2O [cytosol] + potassium [periplasm] -> ADP [cytosol] + H+ [periplasm] + potassium [cytosol] + phosphate [cytosol] | several | 3.6.3.10, 3.6.3.12 | - | -
Nitrazepam Microbiota nitroreduction | 3 H+ + 3 NADPH + Nitrazepam, Benzalin, Neozepam <-> 7-Amino Nitrozepam + 2 H2O + 3 NADP+ | cytosol | - | 696749.3.1448.peg or 696749.3.3133.peg | -
NAD(P) transhydrogenase, periplasmatic | 2 H+ [periplasm] + NADH [cytosol] + NADP+ [cytosol] -> 2 H+ [cytosol] + NAD+ [cytosol] + NADPH [cytosol] | several | 1.6.1.1 | - | -

Subsystem: Drug metabolism